# Biosynthesis of various plant secondary metabolites - Burkholderia pseudomallei NAU35A-3
KEGG pathway bpsa00999
Organism: Burkholderia pseudomallei NAU35A-3 (Prokaryotes > Bacteria > Betaproteobacteria > Burkholderia)
The steps and any description are KEGG's general ones. This genome's genes are matched to them by orthology.
Class: Metabolism > Biosynthesis of other secondary metabolites

[Reactions]
L-Methionine => S-Adenosyl-L-methionine. Orthophosphate + Diphosphate + S-Adenosyl-L-methionine <=> ATP + L-Methionine + H2O (R00177, EC 2.5.1.6). Catalysed by S-adenosylmethionine synthetase: metK (BBU_1931).
cis-beta-D-Glucosyl-2-hydroxycinnamate => cis-2-Hydroxycinnamate. cis-beta-D-Glucosyl-2-hydroxycinnamate + H2O <=> cis-2-Hydroxycinnamate + D-Glucose (R04998, EC 3.2.1.21). Catalysed by beta-glucosidase: BBU_4372.
3-Dehydroshikimate => 3,5-Dehydroshikimate. 3-Dehydroshikimate + NADP+ <=> 3,5-Dehydroshikimate + NADPH + H+ (R12885, EC 1.1.1.25). Catalysed by shikimate dehydrogenase: aroE (BBU_2582).
